Lysine metabolism in Staphylococcus aureus M0328
Subsystem of AGORA2 Staphylococcus aureus M0328, a genome-scale metabolic model of Staphylococcus aureus M0328, version 2.01. It holds 8 reactions and 8 genes.

reaction | equation | compartment | EC | gene rule | PMID
4HTHDS: 4-hydroxy-tetrahydrodipicolinate synthase | L-Aspartate 4-semialdehyde + Pyruvate <=> 4-hydroxy-tetrahydrodipicolinate + Water + proton | cytosol | - | 1157021.3.883.peg | -
4HTHDR: 4-hydroxy-tetrahydrodipicolinate reductase | 4-hydroxy-tetrahydrodipicolinate + proton + Nicotinamide adenine dinucleotide - reduced <=> Water + Nicotinamide adenine dinucleotide + 2,3,4,5-Tetrahydrodipicolinate | cytosol | - | 1157021.3.884.peg | -
26DAPLLATi: L,L-diaminopimelate aminotransferase (irreversible) | L-glutamate + Water + proton + 2,3,4,5-Tetrahydrodipicolinate => LL-2,6-Diaminoheptanedioate + 2-Oxoglutarate | cytosol | - | 1157021.3.885.peg | -
DAPE: diaminopimelate epimerase | LL-2,6-Diaminoheptanedioate <=> meso-2,6-Diaminoheptanedioate | cytosol | 5.1.1.7 | SYG_RS08485 | -
DAPDC: diaminopimelate decarboxylase | meso-2,6-Diaminoheptanedioate + proton => Carbon dioxide + L-lysine | cytosol | 4.1.1.20 | 1157021.3.1234_21.peg | -
LYSDC: lysine decarboxylase | proton + L-lysine => 1,5-Diaminopentane + Carbon dioxide | cytosol | 4.1.1.18 | SYG_RS17495 | -
ACEDIPIT: Acetyl-L,L-diaminopimelate aminotransferase | 2-Oxoglutarate + N6-Acetyl-LL-2,6-diaminoheptanedioate <=> N Acetyl L 2 amino 6 oxopimelate + L-glutamate | cytosol | 2.6.1.- | 1157021.3.886.peg | -
DAPDAi: N-acetyl-L,L-diaminopimelate deacetylase irreversible | Water + N6-Acetyl-LL-2,6-diaminoheptanedioate => LL-2,6-Diaminoheptanedioate + Acetate | cytosol | - | 1157021.3.887_18.peg | -

Genes: 1157021.3.885.peg, 1157021.3.884.peg, 1157021.3.883.peg, 1157021.3.886.peg, 1157021.3.887_18.peg, 1157021.3.1234_21.peg, SYG_RS08485, SYG_RS17495